Valine, leucine, and isoleucine metabolism in Cupriavidus necator H16
Subsystem of iCN1361 (SBRCNottingham/CnecatorGSM), a genome-scale metabolic model of Cupriavidus necator H16. It holds 11 reactions and 44 genes.
The model file names no subsystems; reactions are grouped by the subsystem or pathway that their identifiers have in BiGG, VMH, KEGG or MetaCyc, so a group may be only a fragment of its pathway.

1. BRANCHED-CHAINAMINOTRANSFERLEU-RXN (R_BRANCHED_CHAINAMINOTRANSFERLEU_RXN), EC 2.6.1.6
   2-oxoglutarate + L-leucine <=> 4-methyl-2-oxopentanoate + L-glutamate  (cytosol)
   Genes: h16_A0561 [H16_A0561]

2. METHYLACETOACETYLCOATHIOL-RXN (R_METHYLACETOACETYLCOATHIOL_RXN), EC 2.3.1.16
   2-methylacetoacetyl-CoA + coenzyme A <=> acetyl-CoA + propanoyl-CoA  (cytosol)
   Genes: bktB [H16_A1445] or h16_A1887 [H16_A1887] or phaA [H16_A1438] or h16_B1369 [H16_B1369] or h16_A2148 [H16_A2148] or (h16_A0867 [H16_A0867] and h16_A0868 [H16_A0868] and h16_A0872 [H16_A0872]) or (h16_B0381 [H16_B0381] and h16_B0380 [H16_B0380]) or h16_A1528 [H16_A1528] or h16_A1720 [H16_A1720] or h16_A0170 [H16_A0170] or (h16_B0662 [H16_B0662] and h16_B0668 [H16_B0668]) or h16_B1771 [H16_B1771] or h16_A1297 [H16_A1297] or h16_B0406 [H16_B0406] or h16_B0759 [H16_B0759] or G_PHG232 [PHG232] or h16_A0462 [H16_A0462] or h16_A1713 [H16_A1713]

3. PROPIONYL-COA-CARBOXY-RXN (R_PROPIONYL_COA_CARBOXY_RXN)
   ATP + hydrogencarbonate + propanoyl-CoA => ADP + (S)-methylmalonyl-CoA + H+ + phosphate  (cytosol)
   Genes: (h16_A1973 [H16_A1973] and h16_A1974 [H16_A1974]) or (pccB [H16_A2144] and accA2 [H16_A2142])

4. METHYLMALONYL-COA-DECARBOXYLASE-RXN (R_METHYLMALONYL_COA_DECARBOXYLASE_RXN), EC 4.1.1.94
   (S)-methylmalonyl-CoA + H+ => CO2 + propanoyl-CoA  (cytosol)
   Genes: h16_A1974 [H16_A1974]

5. ACETOOHBUTSYN-RXN (R_ACETOOHBUTSYN_RXN), EC 2.2.1.6
   2-oxobutanoate + H+ + pyruvate <=> (S)-2-aceto-2-hydroxybutanoate + CO2  (cytosol)
   Genes: (ilvB [H16_A1035] and ilvH [H16_A1036]) or h16_A2231 [H16_A2231] or h16_B0313 [H16_B0313] or h16_B2452 [H16_B2452]

6. ACETOOHBUTREDUCTOISOM-RXN (R_ACETOOHBUTREDUCTOISOM_RXN), EC 1.1.1.86
   (S)-2-aceto-2-hydroxybutanoate + NADPH + H+ => (R)-2,3-dihydroxy-3-methylpentanoate + NADP+  (cytosol)
   Genes: ilvC [H16_A1037]

7. DIHYDROXYMETVALDEHYDRAT-RXN (R_DIHYDROXYMETVALDEHYDRAT_RXN), EC 4.2.1.9
   (R)-2,3-dihydroxy-3-methylpentanoate <=> (S)-3-methyl-2-oxopentanoate + H2O  (cytosol)
   Genes: h16_A2987 [H16_A2987] or h16_B0280 [H16_B0280]

8. LEUCINE-DEHYDROGENASE-RXN (R_LEUCINE_DEHYDROGENASE_RXN), EC 1.4.1.9
   L-leucine + NAD+ + H2O => 4-methyl-2-oxopentanoate + ammonium + NADH + H+  (cytosol)
   Genes: h16_B0449 [H16_B0449]

9. ACETOLACTREDUCTOISOM-RXN (R_ACETOLACTREDUCTOISOM_RXN), EC 1.1.1.86
   (S)-2-acetolactate + NADPH + H+ => (2R)-2,3-dihydroxy-3-methylbutanoate + NADP+  (cytosol)
   Genes: ilvC [H16_A1037]

10. METHYLMALONYL-COA-MUT-RXN (R_METHYLMALONYL_COA_MUT_RXN), EC 5.4.99.2
   (R)-methylmalonyl-CoA <=> succinyl-CoA  (cytosol)
   Genes: sbm2 [H16_A1949] or (h16_B1841 [H16_B1841] and h16_B1842 [H16_B1842]) or sbm1 [H16_A0280]

11. RXNI-2 (R_RXNI_2), EC 2.8.3.5
   acetoacetate + succinyl-CoA <=> acetoacetyl-CoA + succinate  (cytosol)
   Genes: (h16_A1332 [H16_A1332] and h16_A1331 [H16_A1331]) or (h16_B0655 [H16_B0655] and h16_B0656 [H16_B0656])